Exchange and demand reactions in Pseudomonas aeruginosa
Subsystem of Pseudomonas_aeruginosa_RMI_SEED_model (liaochen1988/Source_code_for_Pseudomonas_Metabolomics_Paper), a genome-scale metabolic model of Pseudomonas aeruginosa. It holds 93 reactions.

Boundary reactions, extracellular_0, both ways: H+; Fumarate; Urea; Succinate; L-methionine R-oxide; Pb; Glycine; PPi; Salicin; L-Proline; Na+; Cd2+; Cbl; L-Lysine; Cadaverine; GLUM; D-Fructose; H2O; L-Glutamate; Ubiquinone-8; Ubiquinol-8; Cu2+; Glycerol-3-phosphate; D-Mannitol; (R)-3-Hydroxybutanoate; NH3; L-Arginine; Ornithine; hexanesulfonate; Malonate; Maltose; Nicotinamide ribonucleotide; Glycerol; GABA; L-Methionine; Zn2+; Palmitate; L-Histidine; Sucrose; ethanesulfonate; Dulcose; Taurine; D-Serine; Spermidine; L-Serine; D-Methionine; N-Acetyl-D-glucosamine; L-Alanine; Ursin; Putrescine; XAN; Allantoin; Sorbitol; D-Alanine; Cytosine; Mg; K+; D-Mannose; Thiamin; L-Lactate; Isethionate; butanesulfonate; Phosphate; L-Tryptophan; Sulfate; fe3; Myristic acid; Mn2+; Co2+; L-Methionine S-oxide; Hg2+; Aminoethanol; L-Cysteate; D-Glucose; MOPS; TRHL; HYXN; Sulfoacetate; H2S2O3; L-Tyrosine; O2; Choline; methanesulfonate; Uracil; ocdca; L-Phenylalanine; L-Malate; CO2; Cl-; 4-Hydroxy-benzylalcohol; Ca2+.
Boundary reactions, cytosol_0, both ways: glycogen(n-1); Biomass.